EMBL GEMs Corynebacterium phoceense MC1: Transport, Inner Membrane
Organism: Corynebacterium phoceense MC1
102 reactions and 35 genes.
The model file names no subsystems; reactions are grouped by the subsystem or pathway that their identifiers have in BiGG, VMH, KEGG or MetaCyc, so a group may be only a fragment of its pathway.

reaction | equation | compartment | EC | gene rule | PMID
1,2 diacylglycerol transport via flipping (periplasm to cytoplasm, n-C16:0) | 1,2-Diacyl-sn-glycerol (dihexadecanoyl, n-C16:0) [periplasm] → 1,2-Diacyl-sn-glycerol (dihexadecanoyl, n-C16:0) [cytosol] | several | - | - | -
2-Acyl-sn-glycero-3-phosphoethanolamine (n-C12:0) transporter via facilitated diffusion (periplasm) | 2-Acyl-sn-glycero-3-phosphoethanolamine (n-C12:0) [periplasm] → 2-Acyl-sn-glycero-3-phosphoethanolamine (n-C12:0) [cytosol] | several | - | - | -
2-Acyl-sn-glycero-3-phosphoethanolamine (n-C14:0) transporter via facilitated diffusion (periplasm) | 2-Acyl-sn-glycero-3-phosphoethanolamine (n-C14:0) [periplasm] → 2-Acyl-sn-glycero-3-phosphoethanolamine (n-C14:0) [cytosol] | several | - | - | -
2-Acyl-sn-glycero-3-phosphoethanolamine (n-C14:1) transporter via facilitated diffusion (periplasm) | 2-Acyl-sn-glycero-3-phosphoethanolamine (n-C14:1) [periplasm] → 2-Acyl-sn-glycero-3-phosphoethanolamine (n-C14:1) [cytosol] | several | - | - | -
2-Acyl-sn-glycero-3-phosphoethanolamine (n-C16:0) transporter via facilitated diffusion (periplasm) | 2-Acyl-sn-glycero-3-phosphoethanolamine (n-C16:0) [periplasm] → 2-Acyl-sn-glycero-3-phosphoethanolamine (n-C16:0) [cytosol] | several | - | - | -
2-Acyl-sn-glycero-3-phosphoethanolamine (n-C16:1) transporter via facilitated diffusion (periplasm) | 2-Acyl-sn-glycero-3-phosphoethanolamine (n-C16:1) [periplasm] → 2-Acyl-sn-glycero-3-phosphoethanolamine (n-C16:1) [cytosol] | several | - | - | -
2-Acyl-sn-glycero-3-phosphoethanolamine (n-C18:0) transporter via facilitated diffusion (periplasm) | 2-Acyl-sn-glycero-3-phosphoethanolamine (n-C18:0) [periplasm] → 2-Acyl-sn-glycero-3-phosphoethanolamine (n-C18:0) [cytosol] | several | - | - | -
2-Acyl-sn-glycero-3-phosphoethanolamine (n-C18:1) transporter via facilitated diffusion (periplasm) | 2-Acyl-sn-glycero-3-phosphoethanolamine (n-C18:1) [periplasm] → 2-Acyl-sn-glycero-3-phosphoethanolamine (n-C18:1) [cytosol] | several | - | - | -
2-Acyl-sn-glycero-3-phosphoglycerol (n-C12:0) transporter via facilitated diffusion (periplasm) | 2-Acyl-sn-glycero-3-phosphoglycerol (n-C12:0) [periplasm] → 2-Acyl-sn-glycero-3-phosphoglycerol (n-C12:0) [cytosol] | several | - | - | -
2-Acyl-sn-glycero-3-phosphoglycerol (n-C14:0) transporter via facilitated diffusion (periplasm) | 2-Acyl-sn-glycero-3-phosphoglycerol (n-C14:0) [periplasm] → 2-Acyl-sn-glycero-3-phosphoglycerol (n-C14:0) [cytosol] | several | - | - | -
2-Acyl-sn-glycero-3-phosphoglycerol (n-C14:1) transporter via facilitated diffusion (periplasm) | 2-Acyl-sn-glycero-3-phosphoglycerol (n-C14:1) [periplasm] → 2-Acyl-sn-glycero-3-phosphoglycerol (n-C14:1) [cytosol] | several | - | - | -
2-Acyl-sn-glycero-3-phosphoglycerol (n-C16:1) transporter via facilitated diffusion (periplasm) | 2-Acyl-sn-glycero-3-phosphoglycerol (n-C16:1) [periplasm] → 2-Acyl-sn-glycero-3-phosphoglycerol (n-C16:1) [cytosol] | several | - | - | -
2-Acyl-sn-glycero-3-phosphoglycerol (n-C18:1) transporter via facilitated diffusion (periplasm) | 2-Acyl-sn-glycero-3-phosphoglycerol (n-C18:1) [periplasm] → 2-Acyl-sn-glycero-3-phosphoglycerol (n-C18:1) [cytosol] | several | - | - | -
H+/Isovalerate symport (periplasm) | H+ [periplasm] + 3-Methylbutanoic acid [periplasm] → H+ [cytosol] + 3-Methylbutanoic acid [cytosol] | several | - | BN9444_RS11495 [WP_068801950_1] | -
Na+/Isovalerate symport (periplasm) | Sodium [periplasm] + 3-Methylbutanoic acid [periplasm] → Sodium [cytosol] + 3-Methylbutanoic acid [cytosol] | several | - | BN9444_RS11495 [WP_068801950_1] | -
3OXOADPt LPAREN pp RPAREN | H+ [periplasm] + 3-Oxoadipate [periplasm] ⇌ H+ [cytosol] + 3-Oxoadipate [cytosol] | several | - | WP_082750252.1 | -
4 hydroxyphenylacetate transport in via proton symport periplasm | H+ [periplasm] + 4-Hydroxyphenylacetate [periplasm] → H+ [cytosol] + 4-Hydroxyphenylacetate [cytosol] | several | - | BN9444_RS12260 [WP_068802012_1] | -
Acetate reversible transport via proton symport (periplasm) | Acetate [periplasm] + H+ [periplasm] ⇌ Acetate [cytosol] + H+ [cytosol] | several | - | BN9444_RS11495 [WP_068801950_1] | -
Na+/Acetate symport (periplasm) | Acetate [periplasm] + Sodium [periplasm] ⇌ Acetate [cytosol] + Sodium [cytosol] | several | - | BN9444_RS11495 [WP_068801950_1] | -
L-asparagine reversible transport via proton symport (periplasm) | L-Asparagine [periplasm] + H+ [periplasm] ⇌ L-Asparagine [cytosol] + H+ [cytosol] | several | - | BN9444_RS08210 [WP_066484395_1] | -
Arsenite transporter via sodium antiport (periplasm) | Arsenite [cytosol] + Sodium [periplasm] → Sodium [cytosol] + Arsenite [periplasm] | several | - | arsB [WP_066513381_1] | -
L-asparate transport via proton symport (3 H) (periplasm) | L-Aspartate [periplasm] + 3 H+ [periplasm] → L-Aspartate [cytosol] + 3 H+ [cytosol] | several | - | BN9444_RS08665 [WP_066510565_1] or BN9444_RS08310 [WP_066512842_1] | -
Butyrate transport via proton symport, reversible (periplasm) | Butyrate (n-C4:0) [periplasm] + H+ [periplasm] ⇌ Butyrate (n-C4:0) [cytosol] + H+ [cytosol] | several | - | BN9444_RS11495 [WP_068801950_1] | -
Butyrate transport via sodium symport (periplasm) | Butyrate (n-C4:0) [periplasm] + Sodium [periplasm] → Butyrate (n-C4:0) [cytosol] + Sodium [cytosol] | several | - | BN9444_RS11495 [WP_068801950_1] | -
Catechol transport via diffusion   periplasm | Catechol [periplasm] ⇌ Catechol [cytosol] | several | - | - | -
Choline transport via proton symport (periplasm) | Choline [periplasm] + H+ [periplasm] → Choline [cytosol] + H+ [cytosol] | several | - | BN9444_RS03645 [WP_068801426_1] or BN9444_RS06315 [WP_082723158_1] | -
L-carnitine transport via ABC system (periplasm) | ATP [cytosol] + H2O [cytosol] + L-Carnitine [periplasm] → ADP [cytosol] + L-Carnitine [cytosol] + H+ [cytosol] + Phosphate [cytosol] | several | - | - | -
L-carnitine outward transport (H+ antiport) | L-Carnitine [periplasm] + H+ [periplasm] ⇌ L-Carnitine [cytosol] + H+ [cytosol] | several | - | WP_082750252.1 | -
D-carnitine transport via ABC system (periplasm) | ATP [cytosol] + H2O [cytosol] + D-Carnitine [periplasm] → ADP [cytosol] + D-Carnitine [cytosol] + H+ [cytosol] + Phosphate [cytosol] | several | - | - | -
D-carnitine outward transport (H+ antiport) | D-Carnitine [periplasm] + H+ [periplasm] ⇌ D-Carnitine [cytosol] + H+ [cytosol] | several | - | WP_082750252.1 | -
D-lactate transport via proton symport (periplasm) | H+ [periplasm] + D-Lactate [periplasm] ⇌ H+ [cytosol] + D-Lactate [cytosol] | several | - | BN9444_RS07060 [WP_066490769_1] | -
Formaldehyde transport via diffusion (periplasm) | Formaldehyde [periplasm] ⇌ Formaldehyde [cytosol] | several | - | none (spontaneous) | -
Iron (II) transport via ABC system (GTP) (periplasm) | GTP [cytosol] + H2O [cytosol] + Fe2+ [periplasm] → Fe2+ [cytosol] + GDP [cytosol] + H+ [cytosol] + Phosphate [cytosol] | several | - | ychF [WP_066488637_1] | -
Iron (III) transport via ABC system (GTP) (periplasm) | GTP [cytosol] + H2O [cytosol] + Fe3+ [periplasm] → Fe3+ [cytosol] + GDP [cytosol] + H+ [cytosol] + Phosphate [cytosol] | several | - | ychF [WP_066488637_1] | -
Fumarate transport via proton symport (3 H) (periplasm) | Fumarate [periplasm] + 3 H+ [periplasm] → Fumarate [cytosol] + 3 H+ [cytosol] | several | - | BN9444_RS08665 [WP_066510565_1] or BN9444_RS08310 [WP_066512842_1] or dcuC [WP_068801362_1] | -
Succinate:fumarate antiporter (periplasm) | Succinate [cytosol] + Fumarate [periplasm] ⇌ Fumarate [cytosol] + Succinate [periplasm] | several | - | BN9444_RS08665 [WP_066510565_1] or BN9444_RS08310 [WP_066512842_1] or dcuC [WP_068801362_1] | -
Succintate transport via proton symport (3 H) (periplasm) | 3 H+ [periplasm] + Succinate [periplasm] → 3 H+ [cytosol] + Succinate [cytosol] | several | - | BN9444_RS08665 [WP_066510565_1] or BN9444_RS08310 [WP_066512842_1] | -
Tartrate/succinate antiporter (periplasm) | Succinate [cytosol] + L-tartrate [periplasm] ⇌ L-tartrate [cytosol] + Succinate [periplasm] | several | - | BN9444_RS08415 [WP_068801758_1] | -
Sn-glycerol-3-phosphoethanolamine transport via ABC system (periplasm) | ATP [cytosol] + H2O [cytosol] + Sn-Glycero-3-phosphoethanolamine [periplasm] → ADP [cytosol] + Sn-Glycero-3-phosphoethanolamine [cytosol] + H+ [cytosol] + Phosphate [cytosol] | several | - | - | -
D-galactose transport in via proton symport (periplasm) | D-Galactose [periplasm] + H+ [periplasm] → D-Galactose [cytosol] + H+ [cytosol] | several | - | BN9444_RS13135 [WP_066511740_1] | -
D-glucose transport in via proton symport (periplasm) | D-Glucose [periplasm] + H+ [periplasm] → D-Glucose [cytosol] + H+ [cytosol] | several | - | BN9444_RS13135 [WP_066511740_1] | -
L-glutamate transport via proton symport, reversible (periplasm) | L-Glutamate [periplasm] + H+ [periplasm] ⇌ L-Glutamate [cytosol] + H+ [cytosol] | several | - | - | -
Na+/glutamate symport (periplasm) | L-Glutamate [periplasm] + Sodium [periplasm] → L-Glutamate [cytosol] + Sodium [cytosol] | several | - | gltS [WP_068801265_1] | -
Glycine betaine transport via proton symport (periplasm) | Glycine betaine [periplasm] + H+ [periplasm] → Glycine betaine [cytosol] + H+ [cytosol] | several | - | WP_082750252.1 | -
Glycolate transport via proton symport, reversible (periplasm) | Glycolate [periplasm] + H+ [periplasm] ⇌ Glycolate [cytosol] + H+ [cytosol] | several | - | BN9444_RS07060 [WP_066490769_1] | -
Glycolate transport via sodium symport (periplasm) | Glycolate [periplasm] + Sodium [periplasm] → Glycolate [cytosol] + Sodium [cytosol] | several | - | BN9444_RS11495 [WP_068801950_1] | -
Glycerol transport via channel (periplasm) | Glycerol [cytosol] ⇌ Glycerol [periplasm] | several | - | none (spontaneous) | -
Reduced glutathione via ABC system (periplasm) | ATP [cytosol] + H2O [cytosol] + Reduced glutathione [periplasm] → ADP [cytosol] + Reduced glutathione [cytosol] + H+ [cytosol] + Phosphate [cytosol] | several | - | BN9444_RS11965 [WP_066492448_1] and BN9444_RS06395 [WP_066510754_1] and BN9444_RS06380 [WP_068801614_1] and BN9444_RS11960 [WP_068801995_1] | -
H2O transport via diffusion (periplasm) | H2O [periplasm] ⇌ H2O [cytosol] | several | - | none (spontaneous) | -
L-histidine transport via ABC system (periplasm) | ATP [cytosol] + H2O [cytosol] + L-Histidine [periplasm] → ADP [cytosol] + H+ [cytosol] + L-Histidine [cytosol] + Phosphate [cytosol] | several | 3.6.3.21 | BN9444_RS08015 [WP_066484552_1] and BN9444_RS08020 [WP_068801739_1] | -
Lactose transport via proton aniport (periplasm) | Lactose [cytosol] + H+ [periplasm] → H+ [cytosol] + Lactose [periplasm] | several | - | WP_082750273.1 | -
L-lactate reversible transport via proton symport (periplasm) | H+ [periplasm] + L-Lactate [periplasm] ⇌ H+ [cytosol] + L-Lactate [cytosol] | several | - | BN9444_RS07060 [WP_066490769_1] | -
Melibiose transport in via antiport (periplasm) | Melibiose [cytosol] + H+ [periplasm] → H+ [cytosol] + Melibiose [periplasm] | several | - | WP_082750273.1 | -
Manganese (Mn+2) transport in via proton symport (periplasm) | H+ [periplasm] + Mn2+ [periplasm] → H+ [cytosol] + Mn2+ [cytosol] | several | - | BN9444_RS07500 [WP_011272788_1] | -
Phosphatidate transport via ABC system (n-C16:0, periplasm) | ATP [cytosol] + H2O [cytosol] + 1,2-dihexadecanoyl-sn-glycerol 3-phosphate [cytosol] → ADP [cytosol] + H+ [cytosol] + Phosphate [cytosol] + 1,2-dihexadecanoyl-sn-glycerol 3-phosphate [periplasm] | several | - | BN9444_RS01075 [WP_068801284_1] | -
Phenylacetaldehyde reversible transport via proton symport (periplasm) | H+ [periplasm] + Phenylacetaldehyde [periplasm] ⇌ H+ [cytosol] + Phenylacetaldehyde [cytosol] | several | - | - | -
Phenylacetic acid transport via sodium symport MSF | Sodium [periplasm] + Phenylacetic acid [periplasm] ⇌ Sodium [cytosol] + Phenylacetic acid [cytosol] | several | - | BN9444_RS11495 [WP_068801950_1] | -
Phosphatidylethanolamine transport via ABC system (n-C12:0, periplasm) | ATP [cytosol] + H2O [cytosol] + Phosphatidylethanolamine (didodecanoyl, n-C12:0) [cytosol] → ADP [cytosol] + H+ [cytosol] + Phosphate [cytosol] + Phosphatidylethanolamine (didodecanoyl, n-C12:0) [periplasm] | several | - | BN9444_RS01075 [WP_068801284_1] | -
Phosphatidylethanolamine transport via ABC system (n-C14:0, periplasm) | ATP [cytosol] + H2O [cytosol] + Phosphatidylethanolamine (ditetradecanoyl, n-C14:0) [cytosol] → ADP [cytosol] + H+ [cytosol] + Phosphate [cytosol] + Phosphatidylethanolamine (ditetradecanoyl, n-C14:0) [periplasm] | several | - | BN9444_RS01075 [WP_068801284_1] | -
Phosphatidylethanolamine transport via ABC system (n-C14:1, periplasm) | ATP [cytosol] + H2O [cytosol] + Phosphatidylethanolamine (ditetradec-7-enoyl, n-C14:1) [cytosol] → ADP [cytosol] + H+ [cytosol] + Phosphate [cytosol] + Phosphatidylethanolamine (ditetradec-7-enoyl, n-C14:1) [periplasm] | several | - | BN9444_RS01075 [WP_068801284_1] | -
Phosphatidylethanolamine transport via ABC system (n-C16:0, periplasm) | ATP [cytosol] + H2O [cytosol] + Phosphatidylethanolamine (dihexadecanoyl, n-C16:0) [cytosol] → ADP [cytosol] + H+ [cytosol] + Phosphate [cytosol] + Phosphatidylethanolamine (dihexadecanoyl, n-C16:0) [periplasm] | several | - | BN9444_RS01075 [WP_068801284_1] | -
Phosphatidylethanolamine transport via ABC system (n-C16:1, periplasm) | ATP [cytosol] + H2O [cytosol] + Phosphatidylethanolamine (dihexadec-9enoyl, n-C16:1) [cytosol] → ADP [cytosol] + H+ [cytosol] + Phosphate [cytosol] + Phosphatidylethanolamine (dihexadec-9enoyl, n-C16:1) [periplasm] | several | - | BN9444_RS01075 [WP_068801284_1] | -
Phosphatidylethanolamine transport via ABC system (n-C18:0, periplasm) | ATP [cytosol] + H2O [cytosol] + Phosphatidylethanolamine (dioctadecanoyl, n-C18:0) [cytosol] → ADP [cytosol] + H+ [cytosol] + Phosphate [cytosol] + Phosphatidylethanolamine (dioctadecanoyl, n-C18:0) [periplasm] | several | - | BN9444_RS01075 [WP_068801284_1] | -
Phosphatidylethanolamine transport via ABC system (n-C18:1, periplasm) | ATP [cytosol] + H2O [cytosol] + Phosphatidylethanolamine (dioctadec-11-enoyl, n-C18:1) [cytosol] → ADP [cytosol] + H+ [cytosol] + Phosphate [cytosol] + Phosphatidylethanolamine (dioctadec-11-enoyl, n-C18:1) [periplasm] | several | - | BN9444_RS01075 [WP_068801284_1] | -
Phosphatidylglycerol transport via ABC system (n-C12:0, periplasm) | ATP [cytosol] + H2O [cytosol] + Phosphatidylglycerol (didodecanoyl, n-C12:0) [cytosol] → ADP [cytosol] + H+ [cytosol] + Phosphate [cytosol] + Phosphatidylglycerol (didodecanoyl, n-C12:0) [periplasm] | several | - | BN9444_RS01075 [WP_068801284_1] | -
Phosphatidylglycerol transport via ABC system (n-C14:0, periplasm) | ATP [cytosol] + H2O [cytosol] + Phosphatidylglycerol (ditetradecanoyl, n-C14:0) [cytosol] → ADP [cytosol] + H+ [cytosol] + Phosphate [cytosol] + Phosphatidylglycerol (ditetradecanoyl, n-C14:0) [periplasm] | several | - | BN9444_RS01075 [WP_068801284_1] | -
Phosphatidylglycerol transport via ABC system (n-C14:1, periplasm) | ATP [cytosol] + H2O [cytosol] + Phosphatidylglycerol (ditetradec-7-enoyl, n-C14:1) [cytosol] → ADP [cytosol] + H+ [cytosol] + Phosphate [cytosol] + Phosphatidylglycerol (ditetradec-7-enoyl, n-C14:1) [periplasm] | several | - | BN9444_RS01075 [WP_068801284_1] | -
Phosphatidylglycerol transport via ABC system (n-C16:0, periplasm) | ATP [cytosol] + H2O [cytosol] + Phosphatidylglycerol (dihexadecanoyl, n-C16:0) [cytosol] → ADP [cytosol] + H+ [cytosol] + Phosphate [cytosol] + Phosphatidylglycerol (dihexadecanoyl, n-C16:0) [periplasm] | several | - | BN9444_RS01075 [WP_068801284_1] | -
Phosphatidylglycerol transport via ABC system (n-C16:1, periplasm) | ATP [cytosol] + H2O [cytosol] + Phosphatidylglycerol (dihexadec-9-enoyl, n-C16:1) [cytosol] → ADP [cytosol] + H+ [cytosol] + Phosphate [cytosol] + Phosphatidylglycerol (dihexadec-9-enoyl, n-C16:1) [periplasm] | several | - | BN9444_RS01075 [WP_068801284_1] | -
Phosphatidylglycerol transport via ABC system (n-C18:1, periplasm) | ATP [cytosol] + H2O [cytosol] + Phosphatidylglycerol (dioctadec-11-enoyl, n-C18:1) [cytosol] → ADP [cytosol] + H+ [cytosol] + Phosphate [cytosol] + Phosphatidylglycerol (dioctadec-11-enoyl, n-C18:1) [periplasm] | several | - | BN9444_RS01075 [WP_068801284_1] | -
Phosphatidylglycerophosphate transport via ABC system (n-C16:0, periplasm) | ATP [cytosol] + H2O [cytosol] + Phosphatidylglycerophosphate (dihexadecanoyl, n-C16:0) [cytosol] → ADP [cytosol] + H+ [cytosol] + Phosphate [cytosol] + Phosphatidylglycerophosphate (dihexadecanoyl, n-C16:0) [periplasm] | several | - | BN9444_RS01075 [WP_068801284_1] | -
Protoheme transport via ABC system (periplasm) | ATP [cytosol] + H2O [cytosol] + Protoheme [cytosol] → ADP [cytosol] + H+ [cytosol] + Phosphate [cytosol] + Protoheme [periplasm] | several | 3.6.3.41 | - | -
H+/Propionate symporter (periplasm) | H+ [periplasm] + Propionate (n-C3:0) [periplasm] → H+ [cytosol] + Propionate (n-C3:0) [cytosol] | several | - | BN9444_RS11495 [WP_068801950_1] | -
Na+/Propionate symporter (periplasm) | Sodium [periplasm] + Propionate (n-C3:0) [periplasm] → Sodium [cytosol] + Propionate (n-C3:0) [cytosol] | several | - | BN9444_RS11495 [WP_068801950_1] or putP [WP_077210057_1] | -
L-proline reversible transport via proton symport (periplasm) | H+ [periplasm] + L-Proline [periplasm] ⇌ H+ [cytosol] + L-Proline [cytosol] | several | - | WP_082750252.1 | -
Na+/Proline-L symporter (periplasm) | Sodium [periplasm] + L-Proline [periplasm] → Sodium [cytosol] + L-Proline [cytosol] | several | - | putP [WP_077210057_1] | -
Putrescine transport via ABC system (periplasm) | ATP [cytosol] + H2O [cytosol] + Putrescine [periplasm] → ADP [cytosol] + H+ [cytosol] + Phosphate [cytosol] + Putrescine [cytosol] | several | 3.6.3.31 | BN9444_RS08830 [WP_066513326_1] | -
Pyruvate reversible transport via proton symport (periplasm) | H+ [periplasm] + Pyruvate [periplasm] ⇌ H+ [cytosol] + Pyruvate [cytosol] | several | - | BN9444_RS11495 [WP_068801950_1] | -
Pyruvate transport via sodium symport | Sodium [periplasm] + Pyruvate [periplasm] → Sodium [cytosol] + Pyruvate [cytosol] | several | - | BN9444_RS11495 [WP_068801950_1] | -
Salmochelin S4 transport via ABC system periplasm | ATP [cytosol] + H2O [cytosol] + Salmochelin-S4 [cytosol] → ADP [cytosol] + H+ [cytosol] + Phosphate [cytosol] + Salmochelin-S4 [periplasm] | several | - | BN9444_RS15395 [WP_066511173_1] | -
L-serine reversible transport via proton symport (periplasm) | H+ [periplasm] + L-Serine [periplasm] ⇌ H+ [cytosol] + L-Serine [cytosol] | several | - | WP_068801599.1 | -
D Tartrate facilitated transport periplasm | D-tartrate [periplasm] ⇌ D-tartrate [cytosol] | several | - | - | -
D-tartrate transport via proton symport (3 H) (periplasm) | 3 H+ [periplasm] + D-tartrate [periplasm] → 3 H+ [cytosol] + D-tartrate [cytosol] | several | - | BN9444_RS08310 [WP_066512842_1] | -
Toluene transport via diffusion | Toluene [periplasm] ⇌ Toluene [cytosol] | several | - | - | -
Uracil transport in via proton symport (periplasm) | H+ [periplasm] + Uracil [periplasm] → H+ [cytosol] + Uracil [cytosol] | several | - | BN9444_RS09935 [WP_068801838_1] | -
Vanillateproton symport transport | H+ [periplasm] + Vanillate [periplasm] ⇌ H+ [cytosol] + Vanillate [cytosol] | several | - | WP_066511333.1 | -
Vanillinproton symport transport | H+ [periplasm] + Vanillin [periplasm] ⇌ H+ [cytosol] + Vanillin [cytosol] | several | - | WP_066511333.1 | -
L-arabinose transport via proton symport (periplasm) | L-Arabinose [periplasm] + H+ [periplasm] ⇌ L-Arabinose [cytosol] + H+ [cytosol] | several | - | BN9444_RS13135 [WP_066511740_1] | -
L-arabinose transport via proton antiport (periplasm) | L-Arabinose [cytosol] + H+ [periplasm] → H+ [cytosol] + L-Arabinose [periplasm] | several | - | WP_082750273.1 | -
L-arginine transport via ABC system (periplasm) | ATP [cytosol] + H2O [cytosol] + L-Arginine [periplasm] → ADP [cytosol] + L-Arginine [cytosol] + H+ [cytosol] + Phosphate [cytosol] | several | 3.6.3.21 | BN9444_RS08015 [WP_066484552_1] and BN9444_RS08020 [WP_068801739_1] | -
Arginine/ornithine antiporter (periplasm) | Ornithine [cytosol] + L-Arginine [periplasm] ⇌ L-Arginine [cytosol] + Ornithine [periplasm] | several | - | BN9444_RS06495 [WP_083297753_1] | -
L-arginine transport out via proton antiport (cytoplasm to periplasm) | L-Arginine [cytosol] + H+ [periplasm] → H+ [cytosol] + L-Arginine [periplasm] | several | - | BN9444_RS07620 [WP_068801700_1] | -
Arsenate reversible transport via symport (periplasm) | H+ [periplasm] + Arsenate [periplasm] ⇌ Arsenate [cytosol] + H+ [cytosol] | several | - | - | -
Arsenate transporter via sodium antiport (periplasm) | Arsenate [cytosol] + Sodium [periplasm] → Sodium [cytosol] + Arsenate [periplasm] | several | - | arsB [WP_066513381_1] | -
D-arabinose transport via proton symport (periplasm) | H+ [periplasm] + D Arabinose [periplasm] → H+ [cytosol] + D Arabinose [cytosol] | several | - | BN9444_RS13135 [WP_066511740_1] | -
D-arabinose transport via proton antiport (periplasm) | H+ [periplasm] + D Arabinose [cytosol] → H+ [cytosol] + D Arabinose [periplasm] | several | - | BN9444_RS12375 [WP_068802026_1] or WP_082750273.1 | -
L-lysine transport via ABC system (periplasm) | ATP [cytosol] + H2O [cytosol] + L-Lysine [periplasm] → ADP [cytosol] + H+ [cytosol] + L-Lysine [cytosol] + Phosphate [cytosol] | several | 3.6.3.21 | BN9444_RS08015 [WP_066484552_1] and BN9444_RS08020 [WP_068801739_1] | -
L-lysine transport out via proton antiport (cytoplasm to periplasm) | L-Lysine [cytosol] + H+ [periplasm] → H+ [cytosol] + L-Lysine [periplasm] | several | - | BN9444_RS07620 [WP_068801700_1] | -
Malate transport via proton symport (3 H) (periplasm) | 3 H+ [periplasm] + L-Malate [periplasm] → 3 H+ [cytosol] + L-Malate [cytosol] | several | - | BN9444_RS08665 [WP_066510565_1] or BN9444_RS08310 [WP_066512842_1] | -
L-malate transport out via proton antiport (periplasm) | L-Malate [cytosol] + H+ [periplasm] → H+ [cytosol] + L-Malate [periplasm] | several | - | - | -
L-threonine efflux transport via proton antiport (periplasm) | L-Threonine [cytosol] + H+ [periplasm] → H+ [cytosol] + L-Threonine [periplasm] | several | - | BN9444_RS12025 [WP_066492478_1] or BN9444_RS00050 [WP_068801218_1] | -
L-threonine reversible transport via proton symport (periplasm) | H+ [periplasm] + L-Threonine [periplasm] ⇌ H+ [cytosol] + L-Threonine [cytosol] | several | - | - | -

Genes: BN9444_RS11495, WP_082750252.1, BN9444_RS12260, BN9444_RS13135, WP_082750273.1, BN9444_RS08015, BN9444_RS08020, BN9444_RS06495, BN9444_RS07620, BN9444_RS08210, arsB, BN9444_RS08665, BN9444_RS08310, BN9444_RS03645, BN9444_RS06315, BN9444_RS12375, BN9444_RS07060, ychF, dcuC, gltS, BN9444_RS11965, BN9444_RS06395, BN9444_RS06380, BN9444_RS11960, BN9444_RS07500, BN9444_RS01075, putP, BN9444_RS08830, BN9444_RS15395, WP_068801599.1, BN9444_RS08415, BN9444_RS12025, BN9444_RS00050, BN9444_RS09935, WP_066511333.1